Path2Models BMID000000142065: Fatty acid biosynthesis
Organism: Lactobacillus fermentum (strain CECT 5716)
41 reactions and 9 genes.
The model assigns no subsystems; reactions are grouped by the KEGG pathway of their KEGG reaction, so a group may be only a fragment of its pathway. Arrows are two-way because the pipeline did not curate directions.

- H(+) + NADH(2-) + trans-Hexadec-2-enoyl-[acp] <-> NAD(+) + palmitoyl-[acyl-carrier protein] in the intracellular. Hexadecanoyl-[acyl-carrier protein]:malonyl-CoA C-acyltransferase(decarboxylating, oxoacyl- and enoyl-reducing) (EC 1.3.1.9, 2.3.1.86), encoded by LC40_1036 or LC40_0227.
- CO(2) + 3-Oxostearoyl-[acp] + holo-[acyl-carrier protein] <-> carboxyacetyl-[acyl-carrier protein] + palmitoyl-[acyl-carrier protein] in the intracellular. R07762 (EC 2.3.1.179, 2.3.1.199, 2.3.1.41), encoded by LC40_0224.
- H(+) + trans-Hexadec-2-enoyl-[acp] + NADPH <-> NADP(+) + palmitoyl-[acyl-carrier protein] in the intracellular. Hexadecanoyl-[acyl-carrier protein:malonyl-CoA C-acyltransferase(decarboxylating, oxoacyl- and enoyl-reducing and thioester-hydrolysing) (EC 1.3.1.10, 2.3.1.85), encoded by LC40_0227 or LC40_1036.
- H(+) + 3-Oxostearoyl-[acp] + NADPH <-> 3-Hydroxyoctadecanoyl-[acp] + NADP(+) in the intracellular. R07763 (EC 1.1.1.100), encoded by LC40_0223.
- H2O + (2E)-Octadecenoyl-[acp] <-> 3-Hydroxyoctadecanoyl-[acp] in the intracellular. R07764 (EC 4.2.1.134), encoded by LC40_0221.
- H(+) + 3-oxopalmitoyl-[acyl-carrier protein] + NADPH <-> (3R)-3-Hydroxypalmitoyl-[acyl-carrier protein] + NADP(+) in the intracellular. (3R)-3-Hydroxypalmitoyl-[acyl-carrier-protein]:NADP+ oxidoreductase (EC 1.1.1.100, 2.3.1.85, 2.3.1.86), encoded by LC40_0223.
- H2O + trans-Hexadec-2-enoyl-[acp] <-> (3R)-3-Hydroxypalmitoyl-[acyl-carrier protein] in the intracellular. (3R)-3-Hydroxypalmitoyl-[acyl-carrier-protein] hydro-lyase (EC 2.3.1.85, 2.3.1.86, 4.2.1.59, 4.2.1.61), encoded by LC40_0221.
- H(+) + 3-Oxotetradecanoyl-[acp] + NADPH <-> (3R)-3-Hydroxytetradecanoyl-[acyl-carrier protein] + NADP(+) in the intracellular. (3R)-3-Hydroxytetradecanoyl-[acyl-carrier-protein]:NADP+ oxidoreductase (EC 1.1.1.100, 2.3.1.85, 2.3.1.86), encoded by LC40_0223.
- H2O + trans-Tetradec-2-enoyl-[acp] <-> (3R)-3-Hydroxytetradecanoyl-[acyl-carrier protein] in the intracellular. (3R)-3-Hydroxypalmitoyl-[acyl-carrier-protein] hydro-lyase (EC 2.3.1.85, 2.3.1.86, 4.2.1.59, 4.2.1.61), encoded by LC40_0221.
- H(+) + 3-Oxododecanoyl-[acp] + NADPH <-> (R)-3-Hydroxydodecanoyl-[acp] + NADP(+) in the intracellular. (3R)-3-Hydroxydodecanoyl-[acyl-carrier-protein]:NADP+ oxidoreductase (EC 1.1.1.100, 2.3.1.85, 2.3.1.86), encoded by LC40_0223.
- H2O + trans-Dodec-2-enoyl-[acp] <-> (R)-3-Hydroxydodecanoyl-[acp] in the intracellular. (3R)-3-Hydroxybutanoyl-[acyl-carrier-protein] hydro-lyase (EC 2.3.1.85, 2.3.1.86, 4.2.1.58, 4.2.1.59, 4.2.1.60, 4.2.1.61), encoded by LC40_0221.
- H(+) + 3-Oxodecanoyl-[acp] + NADPH <-> (3R)-3-Hydroxydecanoyl-[acyl-carrier protein] + NADP(+) in the intracellular. (3R)-3-Hydroxydecanoyl-[acyl-carrier-protein]:NADP+ oxidoreductase (EC 1.1.1.100, 2.3.1.85, 2.3.1.86), encoded by LC40_0223.
- H2O + trans-Dec-2-enoyl-[acp] <-> (3R)-3-Hydroxydecanoyl-[acyl-carrier protein] in the intracellular. (3R)-3-Hydroxybutanoyl-[acyl-carrier-protein] hydro-lyase (EC 2.3.1.85, 2.3.1.86, 4.2.1.58, 4.2.1.59, 4.2.1.60, 4.2.1.61), encoded by LC40_0221.
- H(+) + 3-Oxooctanoyl-[acp] + NADPH <-> (3R)-3-Hydroxyoctanoyl-[acyl-carrier protein] + NADP(+) in the intracellular. (3R)-3-Hydroxyoctanoyl-[acyl-carrier-protein]:NADP+ oxidoreductase (EC 1.1.1.100, 2.3.1.85, 2.3.1.86), encoded by LC40_0223.
- H2O + trans-Oct-2-enoyl-[acp] <-> (3R)-3-Hydroxyoctanoyl-[acyl-carrier protein] in the intracellular. (3R)-3-Hydroxybutanoyl-[acyl-carrier-protein] hydro-lyase (EC 2.3.1.85, 2.3.1.86, 4.2.1.58, 4.2.1.59, 4.2.1.61), encoded by LC40_0221.
- H(+) + 3-Oxohexanoyl-[acp] + NADPH <-> (R)-3-Hydroxyhexanoyl-[acp] + NADP(+) in the intracellular. (3R)-3-Hydroxyhexanoyl-[acyl-carrier-protein]:NADP+ oxidoreductase (EC 1.1.1.100, 2.3.1.85, 2.3.1.86), encoded by LC40_0223.
- H2O + trans-Hex-2-enoyl-[acp] <-> (R)-3-Hydroxyhexanoyl-[acp] in the intracellular. (3R)-3-Hydroxybutanoyl-[acyl-carrier-protein] hydro-lyase (EC 2.3.1.85, 2.3.1.86, 4.2.1.58, 4.2.1.59), encoded by LC40_0221.
- H(+) + acetoacetyl-[acyl-carrier protein] + NADPH <-> NADP(+) + (3R)-3-Hydroxybutanoyl-[acyl-carrier protein] in the intracellular. (3R)-3-Hydroxybutanoyl-[acyl-carrier protein]:NADP+ oxidoreductase (EC 1.1.1.100, 2.3.1.85, 2.3.1.86), encoded by LC40_0223.
- H2O + But-2-enoyl-[acyl-carrier protein] <-> (3R)-3-Hydroxybutanoyl-[acyl-carrier protein] in the intracellular. (3R)-3-Hydroxybutanoyl-[acyl-carrier-protein] hydro-lyase (EC 4.2.1.58, 4.2.1.59), encoded by LC40_0221.
- H(+) + trans-Tetradec-2-enoyl-[acp] + NADPH <-> NADP(+) + myristoyl-[acyl-carrier protein] in the intracellular. Tetradecanoyl-[acyl-carrier protein]:malonyl-CoA C-acyltransferase(decarboxylating, oxoacyl- and enoyl-reducing and thioester-hydrolysing) (EC 1.3.1.10, 2.3.1.85), encoded by LC40_0227 or LC40_1036.
- H(+) + NADH(2-) + trans-Tetradec-2-enoyl-[acp] <-> myristoyl-[acyl-carrier protein] + NAD(+) in the intracellular. Tetradecanoyl-[acyl-carrier protein]:malonyl-CoA C-acyltransferase(decarboxylating, oxoacyl- and enoyl-reducing) (EC 1.3.1.9, 2.3.1.86), encoded by LC40_1036 or LC40_0227.
- CO(2) + 3-oxopalmitoyl-[acyl-carrier protein] + holo-[acyl-carrier protein] <-> carboxyacetyl-[acyl-carrier protein] + myristoyl-[acyl-carrier protein] in the intracellular. Tetradecanoyl-[acyl-carrier protein]:malonyl-[acyl-carrier-protein] C-acyltransferase (decarboxylating) (EC 2.3.1.179, 2.3.1.180, 2.3.1.41, 2.3.1.85, 2.3.1.86), encoded by LC40_0224.
- CO(2) + 3-Oxotetradecanoyl-[acp] + holo-[acyl-carrier protein] <-> carboxyacetyl-[acyl-carrier protein] + a dodecanoyl-[acp] in the intracellular. dodecanoyl-[acyl-carrier-protein]:malonyl-[acyl-carrier-protein] C-acyltransferase (decarboxylating) (EC 2.3.1.179, 2.3.1.180, 2.3.1.41, 2.3.1.85, 2.3.1.86), encoded by LC40_0224.
- H(+) + NADH(2-) + trans-Dodec-2-enoyl-[acp] <-> a dodecanoyl-[acp] + NAD(+) in the intracellular. Dodecanoyl-[acyl-carrier protein]:malonyl-CoA C-acyltransferase(decarboxylating, oxoacyl- and enoyl-reducing) (EC 1.3.1.9, 2.3.1.86), encoded by LC40_1036 or LC40_0227.
- H(+) + trans-Dodec-2-enoyl-[acp] + NADPH <-> NADP(+) + a dodecanoyl-[acp] in the intracellular. Dodecanoyl-[acyl-carrier protein]: malonyl-CoA C-acyltransferase(decarboxylating, oxoacyl- and enoyl-reducing and thioester-hydrolysing) (EC 1.3.1.10, 2.3.1.85), encoded by LC40_0227 or LC40_1036.
- H(+) + trans-Dec-2-enoyl-[acp] + NADPH <-> decanoyl-[acyl-carrier protein] + NADP(+) in the intracellular. Decanoyl-[acyl-carrier protein]:malonyl-CoA C-acyltransferase(decarboxylating, oxoacyl- and enoyl-reducing and thioester-hydrolysing) (EC 1.3.1.10, 2.3.1.85), encoded by LC40_0227 or LC40_1036.
- H(+) + NADH(2-) + trans-Dec-2-enoyl-[acp] <-> decanoyl-[acyl-carrier protein] + NAD(+) in the intracellular. Decanoyl-[acyl-carrier protein]:malonyl-CoA C-acyltransferase(decarboxylating, oxoacyl- and enoyl-reducing) (EC 1.3.1.9, 2.3.1.86), encoded by LC40_1036 or LC40_0227.
- CO(2) + 3-Oxododecanoyl-[acp] + holo-[acyl-carrier protein] <-> decanoyl-[acyl-carrier protein] + carboxyacetyl-[acyl-carrier protein] in the intracellular. Decanoyl-[acyl-carrier protein]:malonyl-[acyl-carrier-protein] C-acyltransferase (decarboxylating) (EC 2.3.1.179, 2.3.1.180, 2.3.1.41, 2.3.1.85, 2.3.1.86), encoded by LC40_0224.
- CO(2) + 3-Oxodecanoyl-[acp] + holo-[acyl-carrier protein] <-> carboxyacetyl-[acyl-carrier protein] + octanoyl-[acyl-carrier protein] in the intracellular. Octanoyl-[acyl-carrier protein]:malonyl-[acyl-carrier-protein] C-acyltransferase (decarboxylating) (EC 2.3.1.179, 2.3.1.180, 2.3.1.41, 2.3.1.85, 2.3.1.86), encoded by LC40_0224.
- CO(2) + 3-Oxooctanoyl-[acp] + holo-[acyl-carrier protein] <-> carboxyacetyl-[acyl-carrier protein] + Hexanoyl-[acp] in the intracellular. hexanoyl-[acyl-carrier protein]:malonyl-[acyl-carrier-protein] C-acyltransferase (decarboxylating) (EC 2.3.1.179, 2.3.1.180, 2.3.1.41, 2.3.1.85, 2.3.1.86), encoded by LC40_0224.
- H(+) + NADH(2-) + trans-Hex-2-enoyl-[acp] <-> Hexanoyl-[acp] + NAD(+) in the intracellular. Hexanoyl-[acyl-carrier protein]:malonyl-CoA C-acyltransferase(decarboxylating, oxoacyl- and enoyl-reducing) (EC 1.3.1.9, 2.3.1.86), encoded by LC40_1036 or LC40_0227.
- H(+) + trans-Hex-2-enoyl-[acp] + NADPH <-> Hexanoyl-[acp] + NADP(+) in the intracellular. Hexanoyl-[acyl-carrier protein]:oxoacyl- and enoyl-reducing and thioester-hydrolysing) (EC 1.3.1.10, 2.3.1.85), encoded by LC40_0227 or LC40_1036.
- H(+) + trans-Oct-2-enoyl-[acp] + NADPH <-> NADP(+) + octanoyl-[acyl-carrier protein] in the intracellular. Octanoyl-[acyl-carrier protein]:malonyl-CoA C-acyltransferase(decarboxylating, oxoacyl- and enoyl-reducing and thioester-hydrolysing) (EC 1.3.1.10, 2.3.1.85), encoded by LC40_0227 or LC40_1036.
- H(+) + But-2-enoyl-[acyl-carrier protein] + NADPH <-> Butyryl-[acp] + NADP(+) in the intracellular. Butyryl-[acyl-carrier protein]:malonyl-CoA C-acyltransferase(decarboxylating, oxoacyl- and enoyl-reducing and thioester-hydrolysing) (EC 1.3.1.10), encoded by LC40_0227 or LC40_1036.
- H(+) + NADH(2-) + But-2-enoyl-[acyl-carrier protein] <-> Butyryl-[acp] + NAD(+) in the intracellular. Butyryl-[acyl-carrier protein]:malonyl-CoA C-acyltransferase(decarboxylating, oxoacyl- and enoyl-reducing) (EC 1.3.1.9, 2.3.1.86), encoded by LC40_1036 or LC40_0227.
- CO(2) + 3-Oxohexanoyl-[acp] + holo-[acyl-carrier protein] <-> carboxyacetyl-[acyl-carrier protein] + Butyryl-[acp] in the intracellular. butyryl-[acyl-carrier protein]:malonyl-[acyl-carrier-protein] C-acyltransferase (decarboxylating) (EC 2.3.1.179, 2.3.1.180, 2.3.1.41, 2.3.1.85, 2.3.1.86), encoded by LC40_0224.
- CoA + carboxyacetyl-[acyl-carrier protein] <-> malonyl-CoA(5-) + holo-[acyl-carrier protein] in the intracellular. Malonyl-CoA:[acyl-carrier-protein] S-malonyltransferase (EC 2.3.1.0, 2.3.1.39, 2.3.1.85, 2.3.1.86), encoded by LC40_0222.
- acetyl-[acyl-carrier protein] + carboxyacetyl-[acyl-carrier protein] <-> acetoacetyl-[acyl-carrier protein] + CO(2) + holo-[acyl-carrier protein] in the intracellular. Acyl-[acyl-carrier-protein]:malonyl-[acyl-carrier-protein] C-acyltransferase (decarboxylating) (EC 2.3.1.179, 2.3.1.180, 2.3.1.41, 2.3.1.85, 2.3.1.86), encoded by LC40_0224.
- H(+) + malonyl-CoA(5-) + ADP + phosphate <-> acetyl-CoA(4-) + ATP + bicarbonate in the intracellular. Acetyl-CoA:carbon-dioxide ligase (ADP-forming) (EC 6.4.1.2), encoded by LC40_0225 or LC40_0226 or LC40_1018.
- H(+) + NADH(2-) + trans-Oct-2-enoyl-[acp] <-> NAD(+) + octanoyl-[acyl-carrier protein] in the intracellular. Octanoyl-[acyl-carrier protein]:malonyl-CoA C-acyltransferase(decarboxylating, oxoacyl- and enoyl-reducing) (EC 1.3.1.9, 2.3.1.86), encoded by LC40_1036 or LC40_0227.
- H(+) + NADH(2-) + (2E)-Octadecenoyl-[acp] <-> Octadecanoyl-[acyl-carrier protein] + NAD(+) in the intracellular. R07765 (EC 1.3.1.93), encoded by LC40_0227 or LC40_1036.

Genes: LC40_1036, LC40_0227, LC40_0221, LC40_0224, LC40_0223, LC40_0222, LC40_0225, LC40_0226, LC40_1018